A KEGG organism pathway
Organism: Arthrobacter sp. NyZ413 (Prokaryotes > Bacteria > Actinomycetota > Arthrobacter)
Derived from the reference map by orthology, which does not show that the pathway is active here.

[Reaction sequence 1]
(1) L-Glutamate => N-Acetyl-L-glutamate. Acetyl-CoA + L-Glutamate <=> CoA + N-Acetyl-L-glutamate (R00259, EC 2.3.1.1). Catalysed by amino-acid N-acetyltransferase: ABCW42_00620; glutamate N-acetyltransferase / amino-acid N-acetyltransferase: argJ (ABCW42_07510); N-acetylglutamate synthase: ABCW42_10340.
(2) N-Acetyl-L-glutamate => N-Acetyl-L-glutamate 5-phosphate. ATP + N-Acetyl-L-glutamate <=> ADP + N-Acetyl-L-glutamate 5-phosphate (R02649, EC 2.7.2.8). Catalysed by acetylglutamate kinase: argB (ABCW42_07515).
(3) N-Acetyl-L-glutamate 5-phosphate => N-Acetyl-L-glutamate 5-semialdehyde. N-Acetyl-L-glutamate 5-semialdehyde + Orthophosphate + NADP+ <=> N-Acetyl-L-glutamate 5-phosphate + NADPH + H+ (R03443, EC 1.2.1.38). Catalysed by N-acetyl-gamma-glutamyl-phosphate reductase: argC (ABCW42_07505).
(4) N-Acetyl-L-glutamate 5-semialdehyde => N-Acetylornithine. N-Acetylornithine + 2-Oxoglutarate <=> N-Acetyl-L-glutamate 5-semialdehyde + L-Glutamate (R02283, EC 2.6.1.11). Catalysed by acetylornithine/N-succinyldiaminopimelate aminotransferase: ABCW42_07520.
(5) N-Acetylornithine <=> L-Ornithine. N-Acetylornithine + L-Glutamate <=> L-Ornithine + N-Acetyl-L-glutamate (R02282, EC 2.3.1.35). Catalysed by glutamate N-acetyltransferase / amino-acid N-acetyltransferase: argJ.

[Reaction sequence 2]
(1) Carbamoyl phosphate + L-Ornithine => L-Citrulline. Carbamoyl phosphate + L-Ornithine <=> Orthophosphate + L-Citrulline (R01398, EC 2.1.3.3). Catalysed by ornithine carbamoyltransferase: argF (ABCW42_07525).
(2) L-Citrulline + L-Aspartate => N-(L-Arginino)succinate. ATP + L-Citrulline + L-Aspartate <=> AMP + Diphosphate + N-(L-Arginino)succinate (R01954, EC 6.3.4.5). Catalysed by argininosuccinate synthase: ABCW42_07535.
(3) N-(L-Arginino)succinate => L-Arginine + Fumarate. N-(L-Arginino)succinate <=> Fumarate + L-Arginine (R01086, EC 4.3.2.1). Catalysed by argininosuccinate lyase: argH (ABCW42_07540).

[Reaction sequence 3 (genes listed for only part of it)]
(1) Ammonia => L-Glutamine. ATP + L-Glutamate + Ammonia <=> ADP + Orthophosphate + L-Glutamine (R00253, EC 6.3.1.2). Catalysed by glutamine synthetase: glnA (ABCW42_08130), glnA (ABCW42_08145), glnT (ABCW42_17730).
(2) L-Glutamine => Carbamoyl phosphate. 2 ATP + L-Glutamine + HCO3- + H2O <=> 2 ADP + Orthophosphate + L-Glutamate + Carbamoyl phosphate (R00575, EC 6.3.5.5). Catalysed by carbamoyl-phosphate synthase large subunit: carB (ABCW42_10445); carbamoyl-phosphate synthase small subunit: carA (ABCW42_10440).
(3) Carbamoyl phosphate => L-Citrulline. Reaction R01398 (argF), as in step 1 of reaction sequence 2.
(4) L-Citrulline => N-(L-Arginino)succinate. Reaction R01954 (ABCW42_07535), as in step 2 of reaction sequence 2.
(5) N-(L-Arginino)succinate => L-Arginine. Reaction R01086 (argH), as in step 3 of reaction sequence 2.
(6) L-Arginine => CO2 + Ammonia. Reaction R13308. No gene is listed for this step.

[Further reactions]
* L-Arginine => L-Ornithine + Urea. L-Arginine + H2O <=> L-Ornithine + Urea (R00551, EC 3.5.3.1). Catalysed by arginase: ABCW42_08830.
* L-Glutamate <=> Ammonia. L-Glutamate + NAD+ + H2O <=> 2-Oxoglutarate + Ammonia + NADH + H+ (R00243, EC 1.4.1.2). Catalysed by glutamate dehydrogenase: ABCW42_01265, ABCW42_09855, ABCW42_14100.
* L-Glutamate <=> Ammonia. L-Glutamate + NADP+ + H2O <=> 2-Oxoglutarate + Ammonia + NADPH + H+ (R00248, EC 1.4.1.4). Catalysed by glutamate dehydrogenase (NADP+): gdhA (ABCW42_17020).
* L-Glutamine => Ammonia. L-Glutamine + H2O <=> L-Glutamate + Ammonia (R00256, EC 3.5.1.2, 6.3.5.5). Catalysed by glutaminase: ABCW42_10900; carbamoyl-phosphate synthase large subunit: carB; carbamoyl-phosphate synthase small subunit: carA; phosphoribosylformylglycinamidine synthase subunit PurQ / glutaminase: purQ (ABCW42_01725).
* Urea => Ammonia + HCO3-. Urea + 2 H2O <=> HCO3- + 2 Ammonia (R13420, EC 3.5.1.5). Catalysed by urease subunit alpha: ureC (ABCW42_00730); urease subunit beta: ABCW42_00725; urease subunit gamma: ABCW42_00720.
* 2-Oxoglutarate => L-Glutamate. L-Alanine + 2-Oxoglutarate <=> Pyruvate + L-Glutamate (R00258, EC 2.6.1.2). Catalysed by alanine-synthesizing transaminase: ABCW42_14815, ABCW42_18330.
* 2-Oxoglutarate => L-Glutamate. L-Aspartate + 2-Oxoglutarate <=> Oxaloacetate + L-Glutamate (R00355, EC 2.6.1.1). Catalysed by aspartate aminotransferase: ABCW42_07180, ABCW42_15700, ABCW42_19595.

This pathway is Arginine biosynthesis - Arthrobacter sp. NyZ413.
KEGG pathway artn00220
Class: Metabolism > Amino acid metabolism

[Modules complete in this genome]
* Ornithine biosynthesis, glutamate => ornithine (M00028)
* Arginine biosynthesis, ornithine => arginine (M00844)
